Cholesterol metabolism in Staphylococcus aureus M0692
Subsystem of AGORA2 Staphylococcus aureus M0692, a genome-scale metabolic model of Staphylococcus aureus M0692, version 2.01. It holds 6 reactions and 5 genes.

1. Dimethylallyltranstransferase, EC 2.5.1.1
   Dimethylallyl diphosphate + Isopentenyl diphosphate → Geranyl diphosphate + Diphosphate  (cytosol)
   Genes: U39_RS14800 and unknown genes
   Rhea 22411; KEGG R01658; MetaNetX MNXR97512

2. Geranyltranstransferase, EC 2.5.1.10
   Geranyl diphosphate + Isopentenyl diphosphate → Farnesyl diphosphate + Diphosphate  (cytosol)
   Genes: U39_RS14800 and unknown genes
   Rhea 19364; KEGG R02003; MetaNetX MNXR99634

3. farnesyl-diphosphate:farnesyl-diphosphate farnesyltransferase (4,4-diapophytoene forming)
   2 Farnesyl diphosphate → Dehydrosqualene + 2 Diphosphate  (cytosol)
   Genes: U39_RS06065
   MetaNetX MNXR67183

4. Farnesyltranstransferase, EC 2.5.1.29
   Farnesyl diphosphate + Isopentenyl diphosphate → 2-trans,6-trans,10-trans-geranylgeranyl diphosphate(3-) + Diphosphate  (cytosol)
   Genes: U39_RS14285 or U39_RS14295
   MetaNetX MNXR55435

5. Farnesyltranstransferase (Trans, Trans, Cis-Geranylgeranyl Diphosphate-Generating), EC 2.5.1.-
   Farnesyl diphosphate + Isopentenyl diphosphate → Diphosphate + trans,trans,cis-Geranylgeranyl diphosphate  (cytosol)
   Genes: U39_RS13260
   MetaNetX MNXR99666

6. (R)-Mevalonate:NADP+ Oxidoreductase (Coa Acylating), EC 1.1.1.34
   CoA + (R)-mevalonate + 2 NADP+ ⇌ 2 H+ + Hydroxymethylglutaryl-CoA + 2 NADPH  (cytosol)
   MetaNetX MNXR2981

Genes: U39_RS14800, U39_RS06065, U39_RS14285, U39_RS14295, U39_RS13260